pyruvate fermentation to propanoate I in an organism or community that the file does not name
Subsystem of TRUNC_100 (petemeng/metagenomics-best-practices), a genome-scale metabolic model of an organism or community that the file does not name. It holds 10 reactions and 4 genes.

1. (S)-malate:NAD+ oxidoreductase, EC 1.1.1.37
   NAD + L-Malate ⇌ H+ + NADH + Oxaloacetate  (cytosol)
   Genes: TRUNC_100__k141_49171_18
   KEGG R00342; MetaNetX MNXR101439

2. (S)-malate hydro-lyase (fumarate-forming), EC 4.2.1.2
   L-Malate ⇌ H2O + Fumarate  (cytosol)
   Genes: TRUNC_100__k141_22112_12
   KEGG R01082; MetaNetX MNXR99705

3. fumarate reductase, EC 1.3.5.1
   Fumarate + Menaquinol 8 → Succinate + Menaquinone 8  (cytosol)
   Genes: TRUNC_100__k141_16170_11 or TRUNC_100__k141_29874_34

4. fumarate reductase complex (i.e. FRD, involved in anaerobic respiration, repressed in aerobic respiration), EC 1.3.5.1
   Succinate + Ubiquinone-8 → Fumarate + Ubiquinol-8  (cytosol)
   Genes: TRUNC_100__k141_16170_11 or TRUNC_100__k141_29874_34

5. fumarate reductase, EC 1.3.5.1
   Fumarate + 2-Demethylmenaquinol 8 → Succinate + 2-Demethylmenaquinone 8  (cytosol)
   Genes: TRUNC_100__k141_16170_11 or TRUNC_100__k141_29874_34

6. Succinic dehydrogenase, EC 1.3.5.1
   Succinate + Ubiquinone-6 → Fumarate + Ubiquinol-6  (cytosol)
   Genes: TRUNC_100__k141_16170_11 or TRUNC_100__k141_29874_34

7. fumarate reductase, EC 1.3.5.1
   Fumarate + Menaquinol6 → Succinate + Menaquinone6  (cytosol)
   Genes: TRUNC_100__k141_16170_11 or TRUNC_100__k141_29874_34

8. succinate dehydrogenase (menaquinol 7:0 proton), EC 1.3.5.1
   Fumarate [cytosol] + mql7 [extracellular space] ⇌ Succinate [cytosol] + Menaquinone 7 [extracellular space]
   Genes: TRUNC_100__k141_16170_11 or TRUNC_100__k141_29874_34

9. succinate dehydrogenase (methylmenaquinol 7: 0proton), EC 1.3.5.1
   Fumarate [cytosol] + methymenaquinol 7 [extracellular space] → Succinate [cytosol] + methylmenaquinone 7 [extracellular space]
   Genes: TRUNC_100__k141_16170_11 or TRUNC_100__k141_29874_34

10. 3-(3,5-Diiodo-4-hydroxyphenyl)lactate:NAD+ oxidoreductase, EC 1.1.1.37
   NAD + 3-(3,5-Diiodo-4-hydroxyphenyl)lactate ⇌ H+ + NADH + 3,5-Diiodo-4-hydroxyphenylpyruvate  (cytosol)
   Genes: TRUNC_100__k141_49171_18
   KEGG R03431; MetaNetX MNXR108165

Genes: TRUNC_100__k141_49171_18, TRUNC_100__k141_22112_12, TRUNC_100__k141_16170_11, TRUNC_100__k141_29874_34